Pathway: Biosynthesis of cofactors - Limibacterium fermenti
KEGG pathway lfg01240
Organism: Limibacterium fermenti (Prokaryotes > Bacteria > Bacteroidota > Limibacterium)
Projected from a reference pathway through KEGG orthologs, so not all of it need apply to this organism.
Only part of this genome's gene assignments is listed here.
Class: Pathway map

Cobalamin biosynthesis, cobyrinate a,c-diamide => cobalamin (module M00122, complete in this genome)
Step 1: Cob(II)yrinate a,c diamide => Adenosyl cobyrinate a,c diamide. Reaction R12184.
Step 2: Adenosyl cobyrinate a,c diamide => Adenosyl cobyrinate hexaamide. Reaction R05225.
Step 3: Adenosyl cobyrinate hexaamide => Adenosyl cobinamide. ATP + Adenosyl cobyrinate hexaamide + (R)-1-Aminopropan-2-ol <=> ADP + Orthophosphate + Adenosyl cobinamide (R07302, EC 6.3.1.10). Catalysed by adenosylcobinamide-phosphate synthase: cbiB (ABNK31_02275).
Step 4: Adenosyl cobinamide => Adenosyl cobinamide phosphate. Reaction R05221 or R06558.
- Alternative to steps 3-4: Adenosyl cobyrinate hexaamide => Adenosyl cobinamide phosphate. Adenosyl cobyrinate hexaamide + D-1-Aminopropan-2-ol O-phosphate + ATP <=> Adenosyl cobinamide phosphate + ADP + Orthophosphate (R06529, EC 6.3.1.10). Catalysed by adenosylcobinamide-phosphate synthase: cbiB.
Step 5: Adenosyl cobinamide phosphate => Adenosine-GDP-cobinamide. Reaction R05222.
Step 6: New starting compound: Dimethylbenzimidazole => N1-(5-Phospho-alpha-D-ribosyl)-5,6-dimethylbenzimidazole. Nicotinate D-ribonucleotide + Dimethylbenzimidazole <=> Nicotinate + N1-(5-Phospho-alpha-D-ribosyl)-5,6-dimethylbenzimidazole + H+ (R04148, EC 2.4.2.21). Catalysed by nicotinate-nucleotide--dimethylbenzimidazole phosphoribosyltransferase: cobT (ABNK31_02315).
Step 7: N1-(5-Phospho-alpha-D-ribosyl)-5,6-dimethylbenzimidazole => alpha-Ribazole. N1-(5-Phospho-alpha-D-ribosyl)-5,6-dimethylbenzimidazole + H2O <=> alpha-Ribazole + Orthophosphate (R04594, EC 3.1.3.73). Catalysed by alpha-ribazole phosphatase: cobC (ABNK31_02305).
Step 8: Adenosine-GDP-cobinamide + alpha-Ribazole => Cobamide coenzyme. Cobamide coenzyme + GMP <=> Adenosine-GDP-cobinamide + alpha-Ribazole (R05223, EC 2.7.8.26). Catalysed by adenosylcobinamide-GDP ribazoletransferase: cobS (ABNK31_02310).

Lipoic acid biosynthesis, plants and bacteria, octanoyl-ACP => dihydrolipoyl-E2/H (module M00881, complete in this genome)
Step 1: Octanoyl-[acp] => [Lipoyl-carrier protein E2]-N6-octanoyl-L-lysine. Octanoyl-[acp] + Lipoyl-carrier protein E2 <=> [Lipoyl-carrier protein E2]-N6-octanoyl-L-lysine + Acyl-carrier protein (R12427, EC 2.3.1.181). Catalysed by lipoyl(octanoyl) transferase: lipB (ABNK31_12555).
Step 2: [Lipoyl-carrier protein E2]-N6-octanoyl-L-lysine => Enzyme N6-(dihydrolipoyl)lysine. [Lipoyl-carrier protein E2]-N6-octanoyl-L-lysine + [Fe-S] cluster scaffold protein carrying a [4Fe-4S]2+ cluster + 2 S-Adenosyl-L-methionine + 2 Reduced [2Fe-2S] ferredoxin + 8 H+ <=> Enzyme N6-(dihydrolipoyl)lysine + [Fe-S] cluster scaffold protein + 2 Hydrogen sulfide + 4 Fe2+ + 2 L-Methionine + 2 5'-Deoxyadenosine + 2 Oxidized [2Fe-2S] ferredoxin (R12423, EC 2.8.1.8). Catalysed by lipoyl synthase: lipA (ABNK31_12560).
Step 3: From the substrate of step 1: Octanoyl-[acp] => [Glycine cleavage system H]-N6-octanoyl-L-lysine. Octanoyl-[acp] + Glycine cleavage system H <=> [Glycine cleavage system H]-N6-octanoyl-L-lysine + Acyl-carrier protein (R12428, EC 2.3.1.181). Catalysed by lipoyl(octanoyl) transferase: lipB.
Step 4: [Glycine cleavage system H]-N6-octanoyl-L-lysine => Dihydrolipoylprotein. [Glycine cleavage system H]-N6-octanoyl-L-lysine + [Fe-S] cluster scaffold protein carrying a [4Fe-4S]2+ cluster + 2 S-Adenosyl-L-methionine + 2 Reduced [2Fe-2S] ferredoxin + 8 H+ <=> Dihydrolipoylprotein + [Fe-S] cluster scaffold protein + 2 Hydrogen sulfide + 4 Fe2+ + 2 L-Methionine + 2 5'-Deoxyadenosine + 2 Oxidized [2Fe-2S] ferredoxin (R12424, EC 2.8.1.8). Catalysed by lipoyl synthase: lipA.

Coenzyme A biosynthesis, pantothenate => CoA (module M00120, complete in this genome)
Step 1: Pantothenate => D-4'-Phosphopantothenate. ATP + Pantothenate <=> ADP + D-4'-Phosphopantothenate (R03018, EC 2.7.1.33). Catalysed by type I pantothenate kinase: coaA (ABNK31_10585).
Step 2: D-4'-Phosphopantothenate => (R)-4'-Phosphopantothenoyl-L-cysteine. Reaction R04230 or R04231.
Step 3: (R)-4'-Phosphopantothenoyl-L-cysteine => Pantetheine 4'-phosphate. Reaction R03269.
Step 4: Pantetheine 4'-phosphate => Dephospho-CoA. ATP + Pantetheine 4'-phosphate <=> Diphosphate + Dephospho-CoA (R03035, EC 2.7.7.3). Catalysed by pantetheine-phosphate adenylyltransferase: coaD (ABNK31_13200).
Step 5: Dephospho-CoA => CoA. ATP + Dephospho-CoA <=> ADP + CoA (R00130, EC 2.7.1.24). Catalysed by dephospho-CoA kinase: coaE (ABNK31_17540).

Adenine ribonucleotide biosynthesis, IMP => ADP,ATP (module M00049, complete in this genome)
Step 1: IMP => N6-(1,2-Dicarboxyethyl)-AMP. Reaction R01135.
Step 2: N6-(1,2-Dicarboxyethyl)-AMP => AMP. N6-(1,2-Dicarboxyethyl)-AMP <=> Fumarate + AMP (R01083, EC 4.3.2.2). Catalysed by adenylosuccinate lyase: purB (ABNK31_06200).
Step 3: AMP => ADP. Reaction R00127 or R00333.
Step 4: ADP => ATP. ATP + NDP <=> ADP + Nucleoside triphosphate (R00331, EC 2.7.4.6). Catalysed by nucleoside-diphosphate kinase: ndk (ABNK31_15640).

NAD biosynthesis, aspartate => quinolinate => NAD (module M00115, partly present)
Step 1: L-Aspartate => Iminoaspartate. L-Aspartate + Oxygen <=> Iminoaspartate + Hydrogen peroxide (R00481, EC 1.4.3.16). Catalysed by L-aspartate oxidase: nadB (ABNK31_17315).
Step 2: Iminoaspartate => Quinolinate. Quinolinate + 2 H2O + Orthophosphate <=> Iminoaspartate + Glycerone phosphate (R04292, EC 2.5.1.72). Catalysed by quinolinate synthase: nadA (ABNK31_16550).
Step 3: Quinolinate => Nicotinate D-ribonucleotide. Nicotinate D-ribonucleotide + Diphosphate + CO2 <=> Quinolinate + 5-Phospho-alpha-D-ribose 1-diphosphate (R03348, EC 2.4.2.19). Catalysed by nicotinate-nucleotide pyrophosphorylase (carboxylating): nadC (ABNK31_01395).
Step 4: Nicotinate D-ribonucleotide => Deamino-NAD+. ATP + Nicotinate D-ribonucleotide <=> Diphosphate + Deamino-NAD+ (R03005, EC 2.7.7.18). Catalysed by nicotinate-nucleotide adenylyltransferase: nadD (ABNK31_07485).
Step 5: Deamino-NAD+ => NAD+. Reaction R00189 or R00257.

Pyrimidine ribonucleotide biosynthesis, UMP => UDP/UTP,CDP/CTP (module M00052, partly present)
Step 1: UMP <=> UDP. ATP + UMP <=> ADP + UDP (R00158, EC 2.7.4.22). Catalysed by uridylate kinase: pyrH (ABNK31_01105).
Step 2: UDP <=> UTP. ATP + UDP <=> ADP + UTP (R00156, EC 2.7.4.6). Catalysed by nucleoside-diphosphate kinase: ndk.
Step 3: UTP => CTP. Reaction R00571 or R00573.
Step 4: CTP <=> CDP. ATP + CDP <=> ADP + CTP (R00570, EC 2.7.4.6). Catalysed by nucleoside-diphosphate kinase: ndk.

C1-unit interconversion, prokaryotes (module M00140, partly present)
Step 1: Tetrahydrofolate => 5,10-Methylenetetrahydrofolate. 5,10-Methylenetetrahydrofolate + Glycine + H2O <=> Tetrahydrofolate + L-Serine (R00945, EC 2.1.2.1). Catalysed by glycine hydroxymethyltransferase: glyA (ABNK31_03185).
Step 2: 5,10-Methylenetetrahydrofolate <=> 5,10-Methenyltetrahydrofolate. 5,10-Methylenetetrahydrofolate + NADP+ <=> 5,10-Methenyltetrahydrofolate + NADPH (R01220, EC 1.5.1.5). Catalysed by methylenetetrahydrofolate dehydrogenase (NADP+) / methenyltetrahydrofolate cyclohydrolase: folD (ABNK31_09375).
Step 3: 5,10-Methenyltetrahydrofolate <=> 10-Formyltetrahydrofolate. 5,10-Methenyltetrahydrofolate + H2O <=> 10-Formyltetrahydrofolate + H+ (R01655, EC 3.5.4.9). Catalysed by methylenetetrahydrofolate dehydrogenase (NADP+) / methenyltetrahydrofolate cyclohydrolase: folD.
Step 4: 10-Formyltetrahydrofolate => Tetrahydrofolate. Reaction R00943.

Pantothenate biosynthesis, valine/L-aspartate => pantothenate (module M00119, partly present)
Step 1: L-Valine <=> 3-Methyl-2-oxobutanoic acid. Reaction R01214.
Step 2: 3-Methyl-2-oxobutanoic acid => 2-Dehydropantoate. 5,10-Methylenetetrahydrofolate + 3-Methyl-2-oxobutanoic acid + H2O <=> Tetrahydrofolate + 2-Dehydropantoate (R01226, EC 2.1.2.11). Catalysed by 3-methyl-2-oxobutanoate hydroxymethyltransferase: panB (ABNK31_08680).
Step 3: 2-Dehydropantoate => (R)-Pantoate. Reaction R02472.
Step 4: New starting compound: L-Aspartate => beta-Alanine. L-Aspartate <=> beta-Alanine + CO2 (R00489, EC 4.1.1.11). Catalysed by aspartate 1-decarboxylase: panD (ABNK31_15420).
Step 5: (R)-Pantoate + beta-Alanine => Pantothenate. ATP + (R)-Pantoate + beta-Alanine <=> AMP + Diphosphate + Pantothenate (R02473, EC 6.3.2.1). Catalysed by pantoate--beta-alanine ligase: panC (ABNK31_15415).

Further reactions
- Sirohydrochlorin => Cobalt-sirohydrochlorin. Sirohydrochlorin + Cobalt ion <=> Cobalt-sirohydrochlorin + 2 H+ (R05807, EC 4.99.1.3). Catalysed by sirohydrochlorin cobaltochelatase: ABNK31_01360.
- Cobalt-precorrin 5B => Cobalt-precorrin 6. Cobalt-precorrin 5B + S-Adenosyl-L-methionine <=> Cobalt-precorrin 6 + S-Adenosyl-L-homocysteine (R07773, EC 2.1.1.195). Catalysed by cobalt-precorrin-5B (C1)-methyltransferase: cbiD (ABNK31_17905).
- Cobalt-dihydro-precorrin 6 => Cobalt-precorrin 7. Cobalt-dihydro-precorrin 6 + S-Adenosyl-L-methionine <=> Cobalt-precorrin 7 + S-Adenosyl-L-homocysteine + CO2 (R07774, EC 2.1.1.196). Catalysed by precorrin-6B C5,15-methyltransferase / cobalt-precorrin-6B C5,C15-methyltransferase: cbiE (ABNK31_05925).
- Cobalt-precorrin 7 => Cobalt-precorrin 8. Cobalt-precorrin 7 + S-Adenosyl-L-methionine <=> Cobalt-precorrin 8 + S-Adenosyl-L-homocysteine (R07775, EC 2.1.1.289). Catalysed by precorrin-6B C5,15-methyltransferase / cobalt-precorrin-6B C5,C15-methyltransferase: cbiE.
- Isochorismate => 2-Succinyl-5-enolpyruvyl-6-hydroxy-3-cyclohexene-1-carboxylate. Isochorismate + 2-Oxoglutarate <=> 2-Succinyl-5-enolpyruvyl-6-hydroxy-3-cyclohexene-1-carboxylate + CO2 (R08165, EC 2.2.1.9). Catalysed by 2-succinyl-5-enolpyruvyl-6-hydroxy-3-cyclohexene-1-carboxylate synthase: menD (ABNK31_07040).
- 2-Succinylbenzoyl-CoA => 1,4-Dihydroxy-2-naphthoyl-CoA. 2-Succinylbenzoyl-CoA <=> 1,4-Dihydroxy-2-naphthoyl-CoA + H2O (R07263, EC 4.1.3.36). Catalysed by naphthoate synthase: menB (ABNK31_07045).
- Precorrin 6Y => Precorrin 8X. 2 S-Adenosyl-L-methionine + Precorrin 6Y <=> 2 S-Adenosyl-L-homocysteine + Precorrin 8X + CO2 (R05149, EC 2.1.1.132). Catalysed by precorrin-6B C5,15-methyltransferase / cobalt-precorrin-6B C5,C15-methyltransferase: cbiE.
- L-Glutamate => L-Glutamyl-tRNA(Glu). tRNA(Glu) + L-Glutamate + ATP <=> L-Glutamyl-tRNA(Glu) + Diphosphate + AMP (R05578, EC 6.1.1.17). Catalysed by glutamyl-tRNA synthetase: gltX (ABNK31_15225).
- Coproporphyrinogen III => Protoporphyrinogen IX. Coproporphyrinogen III + 2 S-Adenosyl-L-methionine <=> Protoporphyrinogen IX + 2 CO2 + 2 L-Methionine + 2 5'-Deoxyadenosine (R06895, EC 1.3.98.3). Catalysed by oxygen-independent coproporphyrinogen III oxidase: hemN (ABNK31_16855).
- Protoporphyrin => Heme. Protoporphyrin + Fe2+ <=> Heme + 2 H+ (R00310, EC 4.98.1.1). Catalysed by protoporphyrin/coproporphyrin ferrochelatase: hemH (ABNK31_05830).
- Malonyl-[acp] methyl ester => 3-Ketoglutaryl-[acp] methyl ester. Malonyl-[acp] methyl ester + Malonyl-[acyl-carrier protein] <=> 3-Ketoglutaryl-[acp] methyl ester + CO2 + Acyl-carrier protein (R10115, EC 2.3.1.179). Catalysed by 3-oxoacyl-[acyl-carrier-protein] synthase II: fabF (ABNK31_14725).
- 3-Ketoglutaryl-[acp] methyl ester => 3-Hydroxyglutaryl-[acp] methyl ester. 3-Ketoglutaryl-[acp] methyl ester + NADPH + H+ <=> 3-Hydroxyglutaryl-[acp] methyl ester + NADP+ (R10116, EC 1.1.1.100). Catalysed by 3-oxoacyl-[acyl-carrier protein] reductase: fabG (ABNK31_11085).
- Glutaryl-[acp] methyl ester => 3-Ketopimeloyl-[acp] methyl ester. Glutaryl-[acp] methyl ester + Malonyl-[acyl-carrier protein] <=> 3-Ketopimeloyl-[acp] methyl ester + CO2 + Acyl-carrier protein (R10119, EC 2.3.1.179). Catalysed by 3-oxoacyl-[acyl-carrier-protein] synthase II: fabF.
- 3-Ketopimeloyl-[acp] methyl ester => 3-Hydroxypimeloyl-[acp] methyl ester. 3-Ketopimeloyl-[acp] methyl ester + NADPH + H+ <=> 3-Hydroxypimeloyl-[acp] methyl ester + NADP+ (R10120, EC 1.1.1.100). Catalysed by 3-oxoacyl-[acyl-carrier protein] reductase: fabG.
- 2,5-Diamino-6-(5-phospho-D-ribosylamino)pyrimidin-4(3H)-one => 5-Amino-6-(5'-phosphoribosylamino)uracil. 2,5-Diamino-6-(5-phospho-D-ribosylamino)pyrimidin-4(3H)-one + H2O <=> 5-Amino-6-(5'-phosphoribosylamino)uracil + Ammonia (R03459, EC 3.5.4.26). Catalysed by diaminohydroxyphosphoribosylaminopyrimidine deaminase / 5-amino-6-(5-phosphoribosylamino)uracil reductase: ribD (ABNK31_12465).
- 5-Amino-6-(5'-phosphoribosylamino)uracil => 5-Amino-6-(5'-phospho-D-ribitylamino)uracil. 5-Amino-6-(5'-phospho-D-ribitylamino)uracil + NADP+ <=> 5-Amino-6-(5'-phosphoribosylamino)uracil + NADPH + H+ (R03458, EC 1.1.1.193). Catalysed by diaminohydroxyphosphoribosylaminopyrimidine deaminase / 5-amino-6-(5-phosphoribosylamino)uracil reductase: ribD.
- 5-Amino-6-(1-D-ribitylamino)uracil + L-3,4-Dihydroxybutan-2-one 4-phosphate => 6,7-Dimethyl-8-(D-ribityl)lumazine. 5-Amino-6-(1-D-ribitylamino)uracil + L-3,4-Dihydroxybutan-2-one 4-phosphate <=> 6,7-Dimethyl-8-(D-ribityl)lumazine + 2 H2O + Orthophosphate (R04457, EC 2.5.1.78). Catalysed by 6,7-dimethyl-8-ribityllumazine synthase: ribH (ABNK31_13410).
- Thiamin monophosphate => Thiamin diphosphate. ATP + Thiamin monophosphate <=> ADP + Thiamin diphosphate (R00617, EC 2.7.4.16). Catalysed by thiamine-monophosphate kinase: thiL (ABNK31_13585).
- 1,4-Dihydroxy-2-naphthoate + all-trans-Polyprenyl diphosphate => Demethylmenaquinol. all-trans-Polyprenyl diphosphate + 1,4-Dihydroxy-2-naphthoate <=> Demethylmenaquinol + Diphosphate + CO2 (R10757, EC 2.5.1.74). Catalysed by 1,4-dihydroxy-2-naphthoate polyprenyltransferase: menA (ABNK31_05190).
- Demethylmenaquinol => Menaquinol. Demethylmenaquinol + S-Adenosyl-L-methionine <=> Menaquinol + S-Adenosyl-L-homocysteine (R09736, EC 2.1.1.163). Catalysed by demethylmenaquinone methyltransferase / 2-methoxy-6-polyprenyl-1,4-benzoquinol methylase: ubiE (ABNK31_00595).
- 2-Methoxy-6-all-trans-polyprenyl-1,4-benzoquinol => 5-Methoxy-2-methyl-3-(all-trans-polyprenyl)benzene-1,4-diol. S-Adenosyl-L-methionine + 2-Methoxy-6-all-trans-polyprenyl-1,4-benzoquinol <=> S-Adenosyl-L-homocysteine + 5-Methoxy-2-methyl-3-(all-trans-polyprenyl)benzene-1,4-diol (R09737, EC 2.1.1.201). Catalysed by demethylmenaquinone methyltransferase / 2-methoxy-6-polyprenyl-1,4-benzoquinol methylase: ubiE.
- Coproporphyrin III => Fe-coproporphyrin III. Fe-coproporphyrin III + 2 H+ <=> Coproporphyrin III + Fe2+ (R11329, EC 4.99.1.9). Catalysed by protoporphyrin/coproporphyrin ferrochelatase: hemH.
- 7,8-Dihydroneopterin => 6-(Hydroxymethyl)-7,8-dihydropterin. 7,8-Dihydroneopterin <=> Glycolaldehyde + 6-(Hydroxymethyl)-7,8-dihydropterin (R03504, EC 4.1.2.25). Catalysed by 7,8-dihydroneopterin aldolase/epimerase/oxygenase: folB (ABNK31_12615).
- 6-(Hydroxymethyl)-7,8-dihydropterin => Dihydropteroate. 6-(Hydroxymethyl)-7,8-dihydropterin + 4-Aminobenzoate <=> Dihydropteroate + H2O (R03066, EC 2.5.1.15). Catalysed by dihydropteroate synthase: folP (ABNK31_17320).
- 6-Hydroxymethyl-7,8-dihydropterin diphosphate => Dihydropteroate. 6-Hydroxymethyl-7,8-dihydropterin diphosphate + 4-Aminobenzoate <=> Diphosphate + Dihydropteroate (R03067, EC 2.5.1.15). Catalysed by dihydropteroate synthase: folP.
- 4-Phospho-D-erythronate <=> 2-Oxo-3-hydroxy-4-phosphobutanoate. 4-Phospho-D-erythronate + NAD+ <=> 2-Oxo-3-hydroxy-4-phosphobutanoate + NADH + H+ (R04210, EC 1.1.1.290). Catalysed by erythronate-4-phosphate dehydrogenase: pdxB (ABNK31_02550).
- 2-Oxo-3-hydroxy-4-phosphobutanoate <=> O-Phospho-4-hydroxy-L-threonine. O-Phospho-4-hydroxy-L-threonine + 2-Oxoglutarate <=> 2-Oxo-3-hydroxy-4-phosphobutanoate + L-Glutamate (R05085, EC 2.6.1.52). Catalysed by phosphoserine aminotransferase: serC (ABNK31_11580).
- Pyridoxine phosphate => Pyridoxal phosphate. Pyridoxine phosphate + Oxygen <=> Hydrogen peroxide + Pyridoxal phosphate (R00278, EC 1.4.3.5). Catalysed by pyridoxamine 5'-phosphate oxidase: pdxH (ABNK31_13920).
- L-Glutamine => Carbamoyl phosphate. 2 ATP + L-Glutamine + HCO3- + H2O <=> 2 ADP + Orthophosphate + L-Glutamate + Carbamoyl phosphate (R00575, EC 6.3.5.5). Catalysed by carbamoyl-phosphate synthase large subunit: carB (ABNK31_06315); carbamoyl-phosphate synthase small subunit: carA (ABNK31_06310).
- Carbamoyl phosphate => N-Carbamoyl-L-aspartate. Carbamoyl phosphate + L-Aspartate <=> Orthophosphate + N-Carbamoyl-L-aspartate (R01397, EC 2.1.3.2). Catalysed by aspartate carbamoyltransferase catalytic subunit: pyrB (ABNK31_09235); aspartate carbamoyltransferase regulatory subunit: pyrI (ABNK31_09230).
- Orotate + 5-Phospho-alpha-D-ribose 1-diphosphate => Orotidine 5'-phosphate. Orotidine 5'-phosphate + Diphosphate <=> Orotate + 5-Phospho-alpha-D-ribose 1-diphosphate (R01870, EC 2.4.2.10). Catalysed by orotate phosphoribosyltransferase: pyrE (ABNK31_12445).
- Orotidine 5'-phosphate => UMP. Orotidine 5'-phosphate <=> UMP + CO2 (R00965, EC 4.1.1.23). Catalysed by orotidine-5'-phosphate decarboxylase: pyrF (ABNK31_08760).
- GTP => 7,8-Dihydroneopterin 3'-triphosphate. GTP + H2O <=> 7,8-Dihydroneopterin 3'-triphosphate + Formate (R00424, EC 3.5.4.16). Catalysed by GTP cyclohydrolase IA: folE (ABNK31_15605).
- 7,8-Dihydroneopterin 3'-triphosphate => 6-Pyruvoyltetrahydropterin. 7,8-Dihydroneopterin 3'-triphosphate <=> 6-Pyruvoyltetrahydropterin + Triphosphate (R04286, EC 4.2.3.12). Catalysed by 6-pyruvoyltetrahydropterin/6-carboxytetrahydropterin synthase: queD (ABNK31_03120).
- Enzyme N6-(dihydrolipoyl)lysine <=> Enzyme N6-(lipoyl)lysine. Enzyme N6-(dihydrolipoyl)lysine + NAD+ <=> Enzyme N6-(lipoyl)lysine + NADH + H+ (R07618, EC 1.8.1.4). Catalysed by dihydrolipoyl dehydrogenase: lpdA (ABNK31_03840), lpdA (ABNK31_06075).
- Pyridoxal <=> Pyridoxal phosphate. ATP + Pyridoxal <=> ADP + Pyridoxal phosphate (R00174, EC 2.7.1.35). Catalysed by pyridoxine kinase: ABNK31_16595.
- L-Methionine => S-Adenosyl-L-methionine. Orthophosphate + Diphosphate + S-Adenosyl-L-methionine <=> ATP + L-Methionine + H2O (R00177, EC 2.5.1.6). Catalysed by S-adenosylmethionine synthetase: metK (ABNK31_04130).
- Nicotinate => Nicotinate D-ribonucleotide. Nicotinate D-ribonucleotide + Diphosphate + ADP + Orthophosphate <=> Nicotinate + 5-Phospho-alpha-D-ribose 1-diphosphate + ATP + H2O + H+ (R01724, EC 6.3.4.21). Catalysed by nicotinate phosphoribosyltransferase: pncB (ABNK31_09030).
- Pyridoxine <=> Pyridoxine phosphate. ATP + Pyridoxine <=> ADP + Pyridoxine phosphate (R01909, EC 2.7.1.35). Catalysed by pyridoxine kinase: ABNK31_16595.

Modules complete in this genome
- Adenine ribonucleotide biosynthesis, IMP => ADP,ATP (M00049)
- Coenzyme A biosynthesis, pantothenate => CoA (M00120)
- Cobalamin biosynthesis, cobyrinate a,c-diamide => cobalamin (M00122)
- Lipoic acid biosynthesis, plants and bacteria, octanoyl-ACP => dihydrolipoyl-E2/H (M00881)
